S8_minglc_871_04-11-2021 (andreas-wagner-uzh/community-assembly-2022): Butanoate metabolism
Organism: an organism or community that the file does not name
5 reactions.
The model file names no subsystems; reactions are grouped by the subsystem or pathway that their identifiers have in BiGG, VMH, KEGG or MetaCyc, so a group may be only a fragment of its pathway.

1. acetyl-CoA: 4-hydroxybutanoate CoA transferase (R05336)
   Acetyl-CoA + ghb <-> Acetate + 4-Hydroxybutyryl-CoA  (cytosol)

2. 4-hydroxybutyryl-CoA dehydratase (R05337)
   4-Hydroxybutyryl-CoA <-> H2O + 3-Butenoyl-CoA  (cytosol)

3. Acetoacetyl-CoA hydrolase (R01358)
   H2O + aacoa -> CoA + acac  (cytosol)

4. (R)-Malate hydro-lyase (R02419)
   mal-D <-> H2O + Maleate  (cytosol)

5. rxn02768 (R03937)
   H2O + Glutaconyl-1-CoA <-> 2-Hydroxyglutaryl-CoA  (cytosol)